One subsystem of KBase model GCF_000008485.1, a genome-scale metabolic model of Legionella pneumophila subsp. pneumophila str. Philadelphia 1: 3 reactions and 2 genes.
The model file names no subsystems; reactions are grouped by the subsystem or pathway that their identifiers have in BiGG, VMH, KEGG or MetaCyc, so a group may be only a fragment of its pathway.

- NAD + (R)-3-Hydroxybutanoate <=> NADH + H+ + Acetoacetate in the cytosol. (R)-3-Hydroxybutanoate:NAD+ oxidoreductase (EC 1.1.1.30), encoded by lpg2316.
- HMG-CoA <=> Acetyl-CoA + Acetoacetate in the cytosol. (S)-3-hydroxy-3-methylglutaryl-CoA acetoacetate-lyase (acetyl-CoA-forming) (EC 4.1.3.4), encoded by lpg1830.
- Succinate + Acetoacetyl-CoA => Succinyl-CoA + Acetoacetate in the cytosol. succinyl-CoA:acetoacetate CoA-transferase (EC 2.8.3.5), no gene assigned.

Genes: lpg2316, lpg1830

Subsystem: Synthesis and degradation of ketone bodies